One subsystem of EMBL GEMs Lactobacillus dextrinicus DSM 20335, a genome-scale metabolic model of Lactobacillus dextrinicus DSM 20335: 3 reactions and 2 genes.
The model file names no subsystems; reactions are grouped by the subsystem or pathway that their identifiers have in BiGG, VMH, KEGG or MetaCyc, so a group may be only a fragment of its pathway.

1. Nicotinate-mononucleotide adenylyltransferase, EC 6.3.5.1
   ATP + Deamino-NAD+ + L-Glutamine + H2O => AMP + L-Glutamate + H+ + Nicotinamide adenine dinucleotide + Diphosphate  (cytosol)
   Genes: WP_057757528.1

2. Nicotinamide ribonucleotide phosphohydrolase, EC 3.1.3.5
   H2O + NMN => Phosphate + N Ribosylnicotinamide C11H15N2O5  (cytosol)

3. Purine nucleoside phosphorylase, EC 2.4.2.1
   Phosphate + N Ribosylnicotinamide C11H15N2O5 <=> H+ + Nicotinamide + Alpha-D-Ribose 1-phosphate  (cytosol)
   Genes: WP_057757093.1

Subsystem: NAD Metabolism